Organism: Homo sapiens
Category: Metabolic

Summary:
A triglyceride (TG, triacylglycerol, TAG, or triacylglyceride) is an ester derived from glycerol and three fatty acids. Triglycerides are the main constituents of body fat in humans and other animals, as well as vegetable fat. They are also present in the blood to enable the bidirectional transference of adipose fat and blood glucose from the liver, and are a major component of human skin oils. (Wikipedia) De novo biosynthesis of triglycerides is also known as the phosphatidic acid pathway, and it is mainly associated with the liver and adipose tissue. All membrane-localized enzymes are coloured dark green in the image. First, dihydroxyacetone phosphate (or glycerone phosphate) from glycolysis is used by the cytosolic enzyme glycerol-3-phosphate dehydrogenase [NAD(+)] to synthesize sn-glycerol 3-phosphate. Second, the mitochondrial outer membrane enzyme glycerol-3-phosphate acyltransferase esterifies an acyl-group to the sn-1 position of sn-glycerol 3-phosphate to form 1-acyl-sn-glycerol 3-phosphate (lysophosphatidic acid or LPA). The next three steps are localized to the endoplasmic reticulum membrane. The enzyme 1-acyl-sn-glycerol-3-phosphate acyltransferase converts LPA into phosphatidic acid (1,2-diacyl-sn-glycerol 3-phosphate) by esterifying an acyl-group to the sn-2 position of the glycerol backbone. Next, magnesium-dependent phosphatidate phosphatase catalyzes the conversion of phosphatidic acid into diacylglycerol. Last, the enzyme diacylglycerol O-acyltransferase synthesizes triacylglycerol from diacylglycerol and a fatty acyl-CoA.

Proteins:
Glycerol-3-phosphate acyltransferase 1, mitochondrial (GPAM, Q9HCL2); Glycerol-3-phosphate dehydrogenase [NAD(+)], cytoplasmic (GPD1, P21695); 1-acyl-sn-glycerol-3-phosphate acyltransferase alpha (AGPAT1, Q99943); Diacylglycerol O-acyltransferase 1 (DGAT1, O75907); Phosphatidate phosphatase LPIN1 (LPIN1, Q14693)

Metabolites:
Coenzyme A; DG(16:1(9Z)/18:4(6Z,9Z,12Z,15Z)/0:0); Dihydroxyacetone phosphate; Glycerol 3-phosphate; Hydrogen Ion; LPA(16:1(9Z)/0:0); NAD; NADH; Nervonoyl-CoA; PA(16:1(9Z)/18:4(6Z,9Z,12Z,15Z)); Palmitoleyl-CoA; Phosphate; Stearidonoyl-CoA; TG(16:1(9Z)/18:4(6Z,9Z,12Z,15Z)/24:1(15Z)); Water

Reactions:
1. NADH + Dihydroxyacetone phosphate + Hydrogen Ion => NAD + Glycerol 3-phosphate; enzyme: Glycerol-3-phosphate dehydrogenase [NAD(+)], cytoplasmic (GPD1)
2. Palmitoleyl-CoA + Glycerol 3-phosphate => Coenzyme A + LPA(16:1(9Z)/0:0); enzyme: Glycerol-3-phosphate acyltransferase 1, mitochondrial (GPAM)
3. LPA(16:1(9Z)/0:0) + Stearidonoyl-CoA => Coenzyme A + PA(16:1(9Z)/18:4(6Z,9Z,12Z,15Z)); enzyme: 1-acyl-sn-glycerol-3-phosphate acyltransferase alpha (AGPAT1)
4. PA(16:1(9Z)/18:4(6Z,9Z,12Z,15Z)) + Water => DG(16:1(9Z)/18:4(6Z,9Z,12Z,15Z)/0:0) + Phosphate; enzyme: Phosphatidate phosphatase LPIN1 (LPIN1)
5. Nervonoyl-CoA + DG(16:1(9Z)/18:4(6Z,9Z,12Z,15Z)/0:0) => Coenzyme A + TG(16:1(9Z)/18:4(6Z,9Z,12Z,15Z)/24:1(15Z)); enzyme: Diacylglycerol O-acyltransferase 1 (DGAT1)

Linked pathways:
Glycolysis via Dihydroxyacetone phosphate

References:
PMID 18238778, PMID 21873652, PMID 16214399, PMID 8944226, PMID 24549054, PMID 7772607, PMID 14702039, PMID 17974005

Pathway: De Novo Triacylglycerol Biosynthesis TG(16:1(9Z)/18:4(6Z,9Z,12Z,15Z)/24:1(15Z)) (SMP0021576, PW022451)